A KEGG organism pathway
Organism: Halobacterium salinarum NRC-34001 (Prokaryotes > Archaea > Methanobacteriota > Halobacterium)
Genes are placed on KEGG's reference pathway by orthology. The organism may not use every step.

[Reaction sequence 1]
Step 1: Phosphoenolpyruvate + CO2 => Oxaloacetate. Orthophosphate + Oxaloacetate <=> H2O + Phosphoenolpyruvate + CO2 (R00345, EC 4.1.1.31). Catalysed by phosphoenolpyruvate carboxylase: LJ422_09115.
Step 2: Oxaloacetate => (S)-Malate. (S)-Malate + NAD+ <=> Oxaloacetate + NADH + H+ (R00342, EC 1.1.1.37). Catalysed by malate dehydrogenase: LJ422_09570.

[Further reactions]
- 3-Phospho-D-glycerate => 3-Phospho-D-glyceroyl phosphate. ATP + 3-Phospho-D-glycerate <=> ADP + 3-Phospho-D-glyceroyl phosphate (R01512, EC 2.7.2.3). Catalysed by phosphoglycerate kinase: pgk (LJ422_04990).
- 3-Phospho-D-glyceroyl phosphate => D-Glyceraldehyde 3-phosphate. D-Glyceraldehyde 3-phosphate + Orthophosphate + NAD+ <=> 3-Phospho-D-glyceroyl phosphate + NADH + H+ (R01061, EC 1.2.1.59). Catalysed by glyceraldehyde-3-phosphate dehydrogenase (NAD(P)+) (phosphorylating): LJ422_00440.
- 3-Phospho-D-glyceroyl phosphate => D-Glyceraldehyde 3-phosphate. D-Glyceraldehyde 3-phosphate + Orthophosphate + NADP+ <=> 3-Phospho-D-glyceroyl phosphate + NADPH + H+ (R01063, EC 1.2.1.59). Catalysed by glyceraldehyde-3-phosphate dehydrogenase (NAD(P)+) (phosphorylating): LJ422_00440.
- D-Glyceraldehyde 3-phosphate <=> Glycerone phosphate (R01015, EC 5.3.1.1). Catalysed by triosephosphate isomerase (TIM): tpiA (LJ422_04215).
- D-Glyceraldehyde 3-phosphate + Glycerone phosphate => D-Fructose 1,6-bisphosphate. D-Fructose 1,6-bisphosphate <=> Glycerone phosphate + D-Glyceraldehyde 3-phosphate (R01068, EC 4.1.2.13). Catalysed by fructose-bisphosphate aldolase, class I: fba1 (LJ422_02855).
- D-Fructose 1,6-bisphosphate => D-Fructose 6-phosphate. D-Fructose 1,6-bisphosphate + H2O <=> D-Fructose 6-phosphate + Orthophosphate (R00762, EC 3.1.3.11). Catalysed by fructose-1,6-bisphosphatase I: LJ422_02860.
- D-Erythrose 4-phosphate + Glycerone phosphate => Sedoheptulose 1,7-bisphosphate. Sedoheptulose 1,7-bisphosphate <=> Glycerone phosphate + D-Erythrose 4-phosphate (R01829, EC 4.1.2.13). Catalysed by fructose-bisphosphate aldolase, class I: fba1.
- D-Ribose 5-phosphate <=> D-Ribulose 5-phosphate (R01056, EC 5.3.1.6). Catalysed by ribose 5-phosphate isomerase A: rpiA (LJ422_09170).
- (S)-Malate <=> Pyruvate + CO2. (S)-Malate + NADP+ <=> Pyruvate + CO2 + NADPH + H+ (R00216, EC 1.1.1.40). Catalysed by malate dehydrogenase (oxaloacetate-decarboxylating)(NADP+): LJ422_06565.

This pathway is Carbon fixation in photosynthetic organisms - Halobacterium salinarum NRC-34001.
KEGG pathway hanr00710
Class: Metabolism > Energy metabolism

[Modules complete in this genome]
- CAM (Crassulacean acid metabolism), dark (M00168)
